Andres (Talon-Jost/SynCom): molybdenum cofactor biosynthesis
Organism: an organism or community that the file does not name
3 reactions and 16 genes.

- H2O + ATP => Phosphate + H+ + ADP in the cytosol. ATP phosphohydrolase (protein-secreting) (EC 7.1.2.2, 3.6.3.14), encoded by (gnl_DSMZ_unitig_0_quiver_consensus_7077876_7076503 and gnl_DSMZ_unitig_0_quiver_consensus_7080359_7078818) or gnl_DSMZ_unitig_0_quiver_consensus_2115444_2116871 or gnl_DSMZ_unitig_0_quiver_consensus_2333327_2332257 or gnl_DSMZ_unitig_0_quiver_consensus_3968012_3969043 or gnl_DSMZ_unitig_0_quiver_consensus_5274954_5273797 or gnl_DSMZ_unitig_0_quiver_consensus_617053_618723 or gnl_DSMZ_unitig_0_quiver_consensus_6377937_6376900 or gnl_DSMZ_unitig_0_quiver_consensus_6694110_6693061 or gnl_DSMZ_unitig_0_quiver_consensus_6935886_6935041.
- H2O [cytosol] + ATP [cytosol] + Mn2+ [extracellular space] => Phosphate [cytosol] + H+ [cytosol] + ADP [cytosol] + Mn2+ [cytosol]. ABC-type manganese permease complex (EC 3.6.3.35, 3.A.1.15.-, 7.2.2.c), encoded by gnl_DSMZ_unitig_0_quiver_consensus_126333_125050 or gnl_DSMZ_unitig_0_quiver_consensus_2862442_2863887 or gnl_DSMZ_unitig_0_quiver_consensus_2878645_2876471 or gnl_DSMZ_unitig_0_quiver_consensus_3968012_3969043 or gnl_DSMZ_unitig_0_quiver_consensus_4381979_4380741 or gnl_DSMZ_unitig_0_quiver_consensus_6994806_6995600.
- H2O [cytosol] + ATP [cytosol] + Molybdate [extracellular space] => Phosphate [cytosol] + H+ [cytosol] + ADP [cytosol] + Molybdate [cytosol]. ATP phosphohydrolase (molybdate-importing) (EC 7.3.2.5, 3.6.3.29, 3.6.3.35), encoded by gnl_DSMZ_unitig_0_quiver_consensus_3968012_3969043 or gnl_DSMZ_unitig_0_quiver_consensus_415848_414901.

Genes: gnl_DSMZ_unitig_0_quiver_consensus_7077876_7076503, gnl_DSMZ_unitig_0_quiver_consensus_7080359_7078818, gnl_DSMZ_unitig_0_quiver_consensus_2115444_2116871, gnl_DSMZ_unitig_0_quiver_consensus_2333327_2332257, gnl_DSMZ_unitig_0_quiver_consensus_3968012_3969043, gnl_DSMZ_unitig_0_quiver_consensus_5274954_5273797, gnl_DSMZ_unitig_0_quiver_consensus_617053_618723, gnl_DSMZ_unitig_0_quiver_consensus_6377937_6376900, gnl_DSMZ_unitig_0_quiver_consensus_6694110_6693061, gnl_DSMZ_unitig_0_quiver_consensus_6935886_6935041, gnl_DSMZ_unitig_0_quiver_consensus_126333_125050, gnl_DSMZ_unitig_0_quiver_consensus_2862442_2863887, gnl_DSMZ_unitig_0_quiver_consensus_2878645_2876471, gnl_DSMZ_unitig_0_quiver_consensus_4381979_4380741, gnl_DSMZ_unitig_0_quiver_consensus_6994806_6995600, gnl_DSMZ_unitig_0_quiver_consensus_415848_414901